Cofactor and Prosthetic Group Biosynthesis in an organism or community that the file does not name (part 2 of 2)
Subsystem of iECO26_1355 (pascalaldo/bigg_models_data), a genome-scale metabolic model of an organism or community that the file does not name. It holds 228 reactions and 179 genes.
The model file names no subsystems; reactions are grouped by the subsystem or pathway that their identifiers have in BiGG, VMH, KEGG or MetaCyc, so a group may be only a fragment of its pathway.

109. coproporphyrinogen oxidase (O2 required), EC 1.3.3.3
   Coproporphyrinogen III + 2 H+ + O2 → 2 CO2 + 2 H2O + Protoporphyrinogen IX  (cytosol)
   Genes: ECO26_3488

110. protoporphyrinogen oxidase (aerobic), EC 1.3.3.4
   1.5 O2 + Protoporphyrinogen IX → 3 H2O + Protoporphyrin  (cytosol)
   Genes: ECO26_4737

111. protoporphyrinogen oxidase (anaerobic), EC 1.3.3.4
   3 Fumarate + Protoporphyrinogen IX → Protoporphyrin + 3 Succinate  (cytosol)
   Genes: ECO26_4737

112. Oxygen Independent coproporphyrinogen-III oxidase, EC 1.3.98.3, 1.3.99.22
   2 S-Adenosyl-L-methionine + Coproporphyrinogen III → 2 CO2 + 2 5'-Deoxyadenosine + 2 L-Methionine + Protoporphyrinogen IX  (cytosol)
   Genes: ECO26_4723

113. O-Phospho-4-hydroxy-L-threonine:2-oxoglutarate aminotransferase, EC 2.6.1.52
   L-Glutamate + 2-Oxo-3-hydroxy-4-phosphobutanoate ⇌ 2-Oxoglutarate + O-Phospho-4-hydroxy-L-threonine  (cytosol)
   Genes: ECO26_1033

114. 2-succinyl-5-enolpyruvyl-6-hydroxy-3-cyclohexene-1-carboxylate synthase, EC 2.2.1.9
   2-Oxoglutarate + H+ + Isochorismate → 2-succinyl-5-enolpyruvyl-6-hydroxy-3-cyclohexene-1-carboxylate + CO2  (cytosol)
   Genes: ECO26_3255

115. 2-succinyl-6-hydroxy-2,4-cyclohexadiene 1-carboxylate synthase, EC 4.2.99.20
   2-succinyl-5-enolpyruvyl-6-hydroxy-3-cyclohexene-1-carboxylate → 2-Succinyl-6-hydroxy-2,4-cyclohexadiene-1-carboxylate + Pyruvate  (cytosol)
   Genes: ECO26_3254

116. O-succinylbenzoate-CoA synthase, EC 4.2.1.113
   2-Succinyl-6-hydroxy-2,4-cyclohexadiene-1-carboxylate → H2O + o-Succinylbenzoate  (cytosol)
   Genes: ECO26_3252

117. o-succinylbenzoate-CoA ligase, EC 6.2.1.26
   ATP + CoA + o-Succinylbenzoate → AMP + Diphosphate + O-Succinylbenzoyl-CoA  (cytosol)
   Genes: ECO26_3251

118. 1,4-dihydroxy-2-napthoyl-CoA synthase
   H+ + O-Succinylbenzoyl-CoA → 1,4-dihydroxy-2-napthoyl-CoA + H2O  (cytosol)
   Genes: ECO26_3253

119. 1,4-dihydroxy-2-napthoyl-CoA thioesterase
   1,4-dihydroxy-2-napthoyl-CoA + H2O → CoA + 1,4-Dihydroxy-2-naphthoate + H+  (cytosol)
   Genes: ECO26_0797

120. naphthoate synthase, EC 4.1.3.36
   O-Succinylbenzoyl-CoA → CoA + 1,4-Dihydroxy-2-naphthoate  (cytosol)
   Genes: ECO26_3253

121. 4-Hydroxy-L-threonine synthase, EC 4.2.3, 4.2.3.1
   H2O + O-Phospho-4-hydroxy-L-threonine → 4-Hydroxy-L-threonine + Phosphate  (cytosol)
   Genes: ECO26_0004

122. 4-Hydroxy-L-threonine kinase, EC 2.7.1
   4-Hydroxy-L-threonine + ATP → ADP + H+ + O-Phospho-4-hydroxy-L-threonine  (cytosol)
   Genes: ECO26_0003

123. 4-amino-2-methyl-5-phosphomethylpyrimidine synthetase
   5-amino-1-(5-phospho-D-ribosyl)imidazole + H2O + NAD+ → 4-Amino-2-methyl-5-phosphomethylpyrimidine + 2 Formate + 3 H+ + NADH  (cytosol)
   Genes: ECO26_5103

124. phosphomethylpyrimidine kinase, EC 2.7.4.7
   4-Amino-2-methyl-5-phosphomethylpyrimidine + ATP → 2-Methyl-4-amino-5-hydroxymethylpyrimidine diphosphate + ADP  (cytosol)
   Genes: ECO26_3012

125. 2-Methyl-4-amino-5-hydroxymethylpyrimidine diphosphatase
   2-Methyl-4-amino-5-hydroxymethylpyrimidine diphosphate + H2O → 4-Amino-2-methyl-5-phosphomethylpyrimidine + H+ + Phosphate  (cytosol)
   Genes: ECO26_0481 or ECO26_1668

126. aspartate 1-decarboxylase, EC 4.1.1.11, 4.1.1.15
   L-Aspartate + H+ → beta-Alanine + CO2  (cytosol)
   Genes: ECO26_0133

127. pantothenate synthase, EC 6.3.2.1
   beta-Alanine + ATP + (R)-Pantoate → AMP + H+ + (R)-Pantothenate + Diphosphate  (cytosol)
   Genes: ECO26_0135

128. pantothenate kinase, EC 2.7.1.33
   ATP + (R)-Pantothenate → D-4'-Phosphopantothenate + ADP + H+  (cytosol)
   Genes: ECO26_5087

129. phosphopantothenate-cysteine ligase, EC 6.3.2.5
   D-4'-Phosphopantothenate + CTP + L-Cysteine → N-((R)-4-Phosphopantothenoyl)-L-cysteine + CMP + H+ + Diphosphate  (cytosol)
   Genes: ECO26_4961

130. phosphopantothenoylcysteine decarboxylase, EC 4.1.1.36
   N-((R)-4-Phosphopantothenoyl)-L-cysteine + H+ → CO2 + Pantetheine 4'-phosphate  (cytosol)
   Genes: ECO26_4961

131. pantetheine-phosphate adenylyltransferase, EC 2.7.7.3
   ATP + H+ + Pantetheine 4'-phosphate → Dephospho-CoA + Diphosphate  (cytosol)
   Genes: ECO26_4966

132. dephospho-CoA kinase, EC 2.7.1.24
   ATP + Dephospho-CoA → ADP + CoA + H+  (cytosol)
   Genes: ECO26_0106

133. triphosphoribosyl-dephospho-CoA synthase, EC 2.4.2.52
   ATP + Dephospho-CoA → 2'-(5''-triphosphoribosyl)-3'-dephospho-CoA + Adenine  (cytosol)
   Genes: ECO26_0688

134. L-aspartate oxidase
   L-Aspartate + Ubiquinone-8 → H+ + Iminoaspartate + Ubiquinol-8  (cytosol)
   Genes: ECO26_3621

135. quinolinate synthase, EC 2.5.1.72
   Dihydroxyacetone phosphate + Iminoaspartate → 2 H2O + Phosphate + Quinolinate  (cytosol)
   Genes: ECO26_0804

136. nicotinate-nucleotide diphosphorylase (carboxylating), EC 2.4.2.19
   2 H+ + 5-Phospho-alpha-D-ribose 1-diphosphate + Quinolinate → CO2 + Nicotinate D-ribonucleotide + Diphosphate  (cytosol)
   Genes: ECO26_0111

137. Nicotinate-nucleotide dimethylbenzimidazole phosphoribosyltransferase, EC 2.4.2.21
   5,6-Dimethylbenzimidazole + Nicotinate D-ribonucleotide → N1-(5-Phospho-alpha-D-ribosyl)-5,6-dimethylbenzimidazole + H+ + Nicotinate  (cytosol)
   Genes: ECO26_2881

138. alpha-ribazole 5-phosphate phosphatase, EC 3.1.3.73
   N1-(5-Phospho-alpha-D-ribosyl)-5,6-dimethylbenzimidazole + H2O → Phosphate + N1-(alpha-D-ribosyl)-5,6-dimethylbenzimidazole  (cytosol)
   Genes: ECO26_0712

139. Adenosylcobalamin 5'-phosphate synthase, EC 2.7.8.26
   Adenosine-GDP-cobinamide + N1-(alpha-D-ribosyl)-5,6-dimethylbenzimidazole → Adenosylcobalamin + GMP + H+  (cytosol)
   Genes: ECO26_2882

140. cob(I)alamin adenosyltransferase, EC 2.5.1.17
   ATP + Cob(I)alamin + H+ ⇌ Adenosylcobalamin + Inorganic triphosphate  (cytosol)
   Genes: ECO26_1834

141. Cobinamide adenyltransferase, EC 2.5.1.17
   ATP + Cobinamide + H+ ⇌ Adenosyl cobinamide + Inorganic triphosphate  (cytosol)
   Genes: ECO26_1834

142. Adenosyl cobinamide kinase, EC 2.7.1.156
   Adenosyl cobinamide + ATP → Adenosyl cobinamide phosphate + ADP + H+  (cytosol)
   Genes: ECO26_2883

143. Adenosyl cobinamide phosphate guanyltransferase, EC 2.7.7.62
   Adenosyl cobinamide phosphate + GTP + H+ → Adenosine-GDP-cobinamide + Diphosphate  (cytosol)
   Genes: ECO26_2883

144. Adenosylcobalamin phosphate synthase
   N1-(5-Phospho-alpha-D-ribosyl)-5,6-dimethylbenzimidazole + Adenosine-GDP-cobinamide → Adenosylcobalamin-phosphate + GMP + H+  (cytosol)
   Genes: ECO26_2882

145. Adenosylcobalamin phosphate phosphatase
   Adenosylcobalamin-phosphate [cytosol] + H2O [periplasm] → Adenosylcobalamin [cytosol] + Phosphate [periplasm]
   Genes: ECO26_0712

146. nicotinic acid mononucleotide pyrophosphorylase, EC 6.3.4.21
   ATP + H2O + Nicotinate + 5-Phospho-alpha-D-ribose 1-diphosphate → ADP + Nicotinate D-ribonucleotide + Phosphate + Diphosphate  (cytosol)
   Genes: ECO26_1058

147. L-aspartate oxidase, EC 1.5.99
   L-Aspartate + Fumarate → H+ + Iminoaspartate + Succinate  (cytosol)
   Genes: ECO26_3621

148. L-aspartate oxidase, EC 1.4.3.16
   L-Aspartate + O2 → Hydrogen peroxide + H+ + Iminoaspartate  (cytosol)
   Genes: ECO26_3621

149. Chorismate pyruvate lyase, EC 4.1.3.40
   chorismate → 4-Hydroxybenzoate + Pyruvate  (cytosol)
   Genes: ECO26_5155

150. cyclic pyranopterin monophosphate synthase, EC 4.1.99.18
   GTP + H2O → cyclic pyranopterin monophosphate + Diphosphate  (cytosol)
   Genes: ECO26_0907 and ECO26_0909

151. 3,4-Dihydroxy-2-butanone-4-phosphate synthase, EC 4.1.99.12
   D-Ribulose 5-phosphate → 3,4-dihydroxy-2-butanone 4-phosphate + Formate + H+  (cytosol)
   Genes: ECO26_4143

152. riboflavin synthase, EC 2.5.1.78, 2.5.1.9
   4-(1-D-Ribitylamino)-5-aminouracil + 3,4-dihydroxy-2-butanone 4-phosphate → 6,7-Dimethyl-8-(1-D-ribityl)lumazine + 2 H2O + Phosphate  (cytosol)
   Genes: ECO26_2392

153. riboflavin synthase, EC 2.5.1.9
   2 6,7-Dimethyl-8-(1-D-ribityl)lumazine → 4-(1-D-Ribitylamino)-5-aminouracil + Riboflavin  (cytosol)
   Genes: ECO26_0447

154. flavin reductase, EC 1.5.1.30, 1.5.1.41
   H+ + NADPH + Riboflavin → NADP+ + Reduced riboflavin  (cytosol)
   Genes: ECO26_4743 or (ECO26_3834 and ECO26_3835)

155. flavin reductase (NAD), EC 1.5.1.36, 1.5.1.41
   H+ + NADH + Riboflavin → NAD+ + Reduced riboflavin  (cytosol)
   Genes: ECO26_4743

156. riboflavin kinase, EC 2.7.1.26
   ATP + Riboflavin → ADP + FMN + H+  (cytosol)
   Genes: ECO26_0025

157. FMN adenylyltransferase, EC 2.7.7.2
   ATP + FMN + H+ → FAD + Diphosphate  (cytosol)
   Genes: ECO26_0025

158. FMN reductase, EC 1.5.1.-, 1.5.1.36, 1.5.1.39
   FMN + H+ + NADH → Reduced FMN + NAD+  (cytosol)
   Genes: ECO26_1064 or ECO26_4743

159. FMN reductase, EC 1.5.1.-, 1.5.1.38, 1.5.1.39
   FMN + H+ + NADPH → Reduced FMN + NADP+  (cytosol)
   Genes: ECO26_4743 or ECO26_1064 or (ECO26_3834 and ECO26_3835)

160. 2,3-dihydroxybenzoylserine hydrolase
   2,3-dihydroxybenzoylserine + H2O → 2,3-Dihydroxybenzoate + L-Serine  (cytosol)

161. 2,3-dihydro-2,3-dihydroxybenzoate dehydrogenase, EC 1.3.1.28
   2,3-Dihydro-2,3-dihydroxybenzoate + NAD+ ⇌ 2,3-Dihydroxybenzoate + H+ + NADH  (cytosol)
   Genes: ECO26_0671

162. 2,3-dihydroxybenzoate adenylate synthase, EC 2.7.7.58
   2,3-Dihydroxybenzoate + ATP + H+ → (2,3-Dihydroxybenzoyl)adenylate + Diphosphate  (cytosol)
   Genes: ECO26_0669

163. enterochelin synthase
   3 (2,3-Dihydroxybenzoyl)adenylate + 3 L-seryl-AMP → 6 AMP + Enterochelin + 9 H+  (cytosol)
   Genes: ECO26_0657

164. (L-seryl)adenylate synthase
   ATP + H+ + L-Serine ⇌ Diphosphate + L-seryl-AMP  (cytosol)
   Genes: ECO26_0661

165. 1-Deoxy-D-xylulose kinase, EC 2.7.1
   ATP + 1-deoxy-D-xylulose → ADP + 1-deoxy-D-xylulose 5-phosphate + H+  (cytosol)
   Genes: ECO26_5037

166. Erythrose 4-phosphate dehydrogenase, EC 1.2.1.72
   D-Erythrose 4-phosphate + H2O + NAD+ ⇌ 4-Phospho-D-erythronate + 2 H+ + NADH  (cytosol)
   Genes: ECO26_4014 or ECO26_2546

167. Erythronate 4-phosphate (4per) dehydrogenase, EC 1.1.1.290
   4-Phospho-D-erythronate + NAD+ ⇌ H+ + NADH + 2-Oxo-3-hydroxy-4-phosphobutanoate  (cytosol)
   Genes: ECO26_3308

168. FAD reductase, EC 1.5.1.36, 1.5.1.37, 1.5.1.45
   FAD + H+ + NADH → FADH2 + NAD+  (cytosol)
   Genes: ECO26_4743

169. FAD reductase, EC 1.5.1.30, 1.5.1.45
   FAD + H+ + NADPH → FADH2 + NADP+  (cytosol)
   Genes: ECO26_3834 and ECO26_3835

170. GDP diphosphokinase, EC 2.7.6.5
   ATP + GDP → AMP + H+ + Guanosine 3',5'-bis(diphosphate)  (cytosol)
   Genes: ECO26_3854 or ECO26_4950

171. guanosine-3',5'-bis(diphosphate) 3'-diphosphatase, EC 3.1.7.2
   H2O + Guanosine 3',5'-bis(diphosphate) → GDP + Diphosphate  (cytosol)
   Genes: ECO26_4950

172. glutathione hydralase (periplasmic), EC 3.4.19, 3.4.19.13
   Reduced glutathione + H2O → Cys-Gly + L-Glutamate  (periplasm)
   Genes: ECO26_4534

173. GTP cyclohydrolase I, EC 3.5.4.16
   GTP + H2O → 2-Amino-4-hydroxy-6-(erythro-1,2,3-trihydroxypropyl)dihydropteridine triphosphate + Formate + H+  (cytosol)
   Genes: ECO26_3065

174. 6-carboxy-5,6,7,8-tetrahydropterin synthase, EC 4.1.2.50
   2-Amino-4-hydroxy-6-(erythro-1,2,3-trihydroxypropyl)dihydropteridine triphosphate + H2O → Acetaldehyde + 6-carboxy-5,6,7,8-tetrahydropterin + H+ + Inorganic triphosphate  (cytosol)
   Genes: ECO26_3836

175. 7-deaza-7-carboxyguanine synthase, EC 4.3.99.3
   6-carboxy-5,6,7,8-tetrahydropterin + H+ → 7-deaza-7-carboxyguanine + Ammonium  (cytosol)

176. 7-cyano-7-carbaguanine synthase, EC 6.3.4.20
   ATP + 7-deaza-7-carboxyguanine + Ammonium → ADP + H2O + H+ + Phosphate + 7-cyano-7-carbaguanine  (cytosol)
   Genes: ECO26_0479

177. 7-cyano-7-deazaguanine reductase, EC 1.7.1.13
   3 H+ + 2 NADPH + 7-cyano-7-carbaguanine → 2 NADP+ + 7-aminomethyl-7-deazaguanine  (cytosol)
   Genes: ECO26_3864

178. dihydroneopterin triphosphate 2'-epimerase, EC 5.1.99.
   2-Amino-4-hydroxy-6-(erythro-1,2,3-trihydroxypropyl)dihydropteridine triphosphate ⇌ dihydromonapterin-triphosphate  (cytosol)
   Genes: ECO26_3291

179. Dihydroneopterin triphosphate pyrophosphatase, EC 3.6.1.67
   2-Amino-4-hydroxy-6-(erythro-1,2,3-trihydroxypropyl)dihydropteridine triphosphate + H2O → Dihydroneopterin monophosphate + H+ + Diphosphate  (cytosol)
   Genes: ECO26_0102 or ECO26_2717

180. Dihydroneopterin monophosphate dephosphorylase, EC 3.6.1, 3.6.1.-
   Dihydroneopterin monophosphate + H2O → Dihydroneopterin + Phosphate  (cytosol)

181. dihydroneopterin aldolase reversible, EC 4.1.2.25
   Dihydroneopterin ⇌ 6-hydroxymethyl dihydropterin + Glycolaldehyde  (cytosol)
   Genes: ECO26_4160

182. 6-hydroxymethyl-dihydropterin pyrophosphokinase, EC 2.7.6.3
   6-hydroxymethyl dihydropterin + ATP → 6-hydroxymethyl-dihydropterin pyrophosphate + AMP + H+  (cytosol)
   Genes: ECO26_0145

183. Dihydroneopterin epimerase
   Dihydroneopterin ⇌ Dihydromonapterin  (cytosol)
   Genes: ECO26_4160

184. Dihydromonapterin reductase
   Dihydromonapterin + H+ + NADPH → NADP+ + Tetrahydromonapterin  (cytosol)
   Genes: ECO26_2334

185. GTP cyclohydrolase II (25drapp), EC 3.5.4.25
   GTP + 3 H2O → 2,5-Diamino-6-(ribosylamino)-4-(3H)-pyrimidinone 5'-phosphate + Formate + 2 H+ + Diphosphate  (cytosol)
   Genes: ECO26_1843

186. diaminohydroxyphosphoribosylaminopryrimidine deaminase (25drapp), EC 3.5.4.26
   2,5-Diamino-6-(ribosylamino)-4-(3H)-pyrimidinone 5'-phosphate + H2O + H+ → 5-Amino-6-(5'-phosphoribosylamino)uracil + Ammonium  (cytosol)
   Genes: ECO26_0446

187. 5-amino-6-(5-phosphoribosylamino)uracil reductase, EC 1.1.1.193
   5-Amino-6-(5'-phosphoribosylamino)uracil + H+ + NADPH → 5-Amino-6-(5'-phosphoribitylamino)uracil + NADP+  (cytosol)
   Genes: ECO26_0446

188. pyrimidine phosphatase, EC 3.1.3.-, 3.1.3.104
   5-Amino-6-(5'-phosphoribitylamino)uracil + H2O → 4-(1-D-Ribitylamino)-5-aminouracil + Phosphate  (cytosol)

189. GTP diphosphokinase, EC 2.7.6.5
   ATP + GTP → AMP + Guanosine 3'-diphosphate 5'-triphosphate + H+  (cytosol)
   Genes: ECO26_3854

190. guanosine 3'-diphosphate 5'-triphosphate 3'-diphosphatase, EC 3.1.7.2
   Guanosine 3'-diphosphate 5'-triphosphate + H2O → GTP + Diphosphate  (cytosol)
   Genes: ECO26_4950

191. guanosine-5'-triphosphate,3'-diphosphate diphosphatase, EC 3.6.1.11, 3.6.1.40
   Guanosine 3'-diphosphate 5'-triphosphate + H2O → H+ + Phosphate + Guanosine 3',5'-bis(diphosphate)  (cytosol)
   Genes: ECO26_4808

192. hydroxyethylthiazole kinase, EC 2.7.1.50
   4-Methyl-5-(2-hydroxyethyl)-thiazole + ATP → 4-Methyl-5-(2-phosphoethyl)-thiazole + ADP + H+  (cytosol)
   Genes: ECO26_3013

193. hydroxymethylpyrimidine kinase (ATP), EC 2.7.1.49
   4-Amino-5-hydroxymethyl-2-methylpyrimidine + ATP → 4-Amino-2-methyl-5-phosphomethylpyrimidine + ADP + H+  (cytosol)
   Genes: ECO26_3012 or ECO26_3471

194. isochorismate synthase, EC 5.4.4.2
   chorismate ⇌ Isochorismate  (cytosol)
   Genes: ECO26_3256

195. isochorismatase, EC 3.3.2.1
   H2O + Isochorismate → 2,3-Dihydro-2,3-dihydroxybenzoate + Pyruvate  (cytosol)
   Genes: ECO26_0670

196. Lipoate-ATP adenylate transferase, EC 2.7.7.63, 6.3.1.20
   ATP + Lipoate → lipoyl-AMP + Diphosphate  (cytosol)
   Genes: ECO26_5592

197. Lipoyl-adenylate protein ligase
   lipoyl-AMP → AMP + lipoate (protein bound)  (cytosol)
   Genes: ECO26_5592

198. Lipoyl(octanoyl) transferase
   H+ + Octanoyl-ACP (n-C8:0ACP) → acyl carrier protein + octanoate (protein bound)  (cytosol)
   Genes: ECO26_0704

199. Malonyl-CoA methyltransferase
   S-Adenosyl-L-methionine + Malonyl-CoA → S-Adenosyl-L-homocysteine + malonyl-CoA methyl ester  (cytosol)
   Genes: ECO26_0903

200. 3-Oxo-glutaryl-[ACP] methyl ester synthase
   H+ + Malonyl-[acyl-carrier protein] + malonyl-CoA methyl ester → CO2 + CoA + 3-Oxo-glutaryl-[acyl-carrier protein] methyl ester  (cytosol)
   Genes: ECO26_1424

201. 3-Oxo-glutaryl-[ACP] methyl ester reductase
   H+ + NADPH + 3-Oxo-glutaryl-[acyl-carrier protein] methyl ester → 3-Hydroxyglutaryl-[acyl-carrier protein] methyl ester + NADP+  (cytosol)
   Genes: ECO26_1426

202. 3-Oxo-glutaryl-[ACP] methyl ester dehydratase, EC 4.2.1.59
   3-Hydroxyglutaryl-[acyl-carrier protein] methyl ester → Enoylglutaryl-[acyl-carrier protein] methyl ester + H2O  (cytosol)
   Genes: ECO26_0182

203. Enoylglutaryl-[ACP] methyl ester reductase, EC 1.3.1.10
   Enoylglutaryl-[acyl-carrier protein] methyl ester + H+ + NADPH → Glutaryl-[acyl-carrier protein] methyl ester + NADP+  (cytosol)
   Genes: ECO26_1855

204. 3-Oxo-pimeloyl-[ACP] methyl ester synthase
   Glutaryl-[acyl-carrier protein] methyl ester + H+ + Malonyl-[acyl-carrier protein] → acyl carrier protein + CO2 + 3-Oxo-pimeloyl-[acyl-carrier protein] methyl ester  (cytosol)
   Genes: ECO26_3311

205. 3-Oxo-pimeloyl-[ACP] methyl ester reductase
   H+ + NADPH + 3-Oxo-pimeloyl-[acyl-carrier protein] methyl ester → 3-Hydroxypimeloyl-[acyl-carrier protein] methyl ester + NADP+  (cytosol)
   Genes: ECO26_1426

206. 3-Oxo-pimeloyl-[ACP] methyl ester dehydratase, EC 4.2.1.59
   3-Hydroxypimeloyl-[acyl-carrier protein] methyl ester → Enoylpimeloyl-[acyl-carrier protein] methyl ester + H2O  (cytosol)
   Genes: ECO26_0182

207. Enoylpimeloyl-[ACP] methyl ester reductase, EC 1.3.1.10
   Enoylpimeloyl-[acyl-carrier protein] methyl ester + H+ + NADPH → NADP+ + Pimeloyl-[acyl-carrier protein] methyl ester  (cytosol)
   Genes: ECO26_1855

208. Pimeloyl-[ACP] methyl ester esterase, EC 3.1.1.85
   H2O + Pimeloyl-[acyl-carrier protein] methyl ester → Methanol + Pimeloyl-[acyl-carrier protein]  (cytosol)
   Genes: ECO26_4500

209. 3-methyl-2-oxobutanoate hydroxymethyltransferase, EC 2.1.2.11
   3-Methyl-2-oxobutanoate + H2O + 5,10-Methylenetetrahydrofolate → 2-Dehydropantoate + 5,6,7,8-Tetrahydrofolate  (cytosol)
   Genes: ECO26_0136

210. 2-dehydropantoate 2-reductase, EC 1.1.1.169
   2-Dehydropantoate + H+ + NADPH → NADP+ + (R)-Pantoate  (cytosol)
   Genes: ECO26_0457 or ECO26_4812

211. NAD diphosphatase, EC 3.6.1.22, 3.6.1.9
   H2O + NAD+ → AMP + 2 H+ + NMN  (cytosol)
   Genes: ECO26_5105 or ECO26_3464

212. nicotinamide-nucleotide adenylyltransferase, EC 2.7.7.1, 2.7.7.18
   ATP + H+ + NMN → NAD+ + Diphosphate  (cytosol)
   Genes: ECO26_5596 or ECO26_0713

213. nicotinamide-nucleotide amidase, EC 3.5.1.42
   H2O + NMN → Ammonium + Nicotinate D-ribonucleotide  (cytosol)

214. NMN nucleosidase, EC 3.2.2.14
   H2O + NMN → H+ + Nicotinamide + alpha-D-Ribose 5-phosphate  (cytosol)

215. nicotinamidase, EC 3.5.1.19
   H2O + Nicotinamide → Nicotinate + Ammonium  (cytosol)
   Genes: ECO26_2543

216. NAD kinase, EC 2.7.1.23
   ATP + NAD+ → ADP + H+ + NADP+  (cytosol)
   Genes: ECO26_3656

217. NAD nucleosidase, EC 3.2.2.5, 3.2.2.6, 3.5.1.-
   H2O + NAD+ → ADPribose + H+ + Nicotinamide  (cytosol)

218. NADP phosphatase, EC 3.1.3.-, 3.1.3.1, 3.1.3.2
   H2O + NADP+ → NAD+ + Phosphate  (cytosol)

219. NAD synthase (nh3), EC 6.3.1.5, 6.3.5.1
   ATP + Deamino-NAD+ + Ammonium → AMP + H+ + NAD+ + Diphosphate  (cytosol)
   Genes: ECO26_2515

220. Octanoate non-lipoylated apo domain ligase
   ATP + H+ + octanoate (n-C8:0) → AMP + octanoate (protein bound) + Diphosphate  (cytosol)
   Genes: ECO26_5592

221. thiamine kinase, EC 2.7.1.89
   ATP + Thiamin → ADP + H+ + Thiamin monophosphate  (cytosol)
   Genes: ECO26_1439

222. tyrosine lyase, EC 4.1.99.19
   S-Adenosyl-L-methionine + NADPH + L-Tyrosine → p-Cresol + 5'-Deoxyadenosine + dehydroglycine + H+ + L-Methionine + NADP+  (cytosol)
   Genes: ECO26_5099

223. Biotin sulfoxide reductase
   d-biotin d-sulfoxide + H+ + NADH → Biotin + H2O + NAD+  (cytosol)
   Genes: ECO26_5050

224. nmn hydrolysis, EC 3.1.3.-, 3.1.3.5
   H2O + NMN → Phosphate + N-Ribosylnicotinamide  (extracellular space)
   Genes: ECO26_3836

225. ribosylnicotinamide kinase, EC 2.7.1.22
   ATP + N-Ribosylnicotinamide → ADP + H+ + NMN  (cytosol)
   Genes: ECO26_5596

226. Biotin sulfoxide reductase, EC 1.-.-.-
   d-biotin d-sulfoxide + H+ + NADPH → Biotin + H2O + NADP+  (cytosol)
   Genes: ECO26_5050

227. S-adenosylmethione:2-demethylmenaquinone methyltransferase
   2-Demethylmenaquinone 8 + S-Adenosyl-L-methionine → S-Adenosyl-L-homocysteine + H+ + Menaquinone 8  (cytosol)
   Genes: ECO26_4752

228. L-aspartate oxidase
   L-Aspartate + Menaquinone 8 → H+ + Iminoaspartate + Menaquinol 8  (cytosol)
   Genes: ECO26_3621